One subsystem of AGORA2 Bacillus thuringiensis serovar pulsiensis BGSC 4CC1, a genome-scale metabolic model of Bacillus thuringiensis serovar pulsiensis BGSC 4CC1, version 2.01: 4 reactions and 6 genes.

1. L-arabinitol:NADP oxidoreductase, EC 1.1.1.21
   L-arabinitol + Nicotinamide adenine dinucleotide phosphate <-> L-arabinose + proton + Nicotinamide adenine dinucleotide phosphate - reduced  (cytosol)
   Genes: BTHUR0012_RS16690 or BTHUR0012_RS20100 or BTHUR0012_RS25180 or BTHUR0012_RS00980

2. 2-dehydro-3-deoxygluconokinase, EC 2.7.1.178, 2.7.1.45
   2-Dehydro-3-deoxy-D-gluconate + ATP -> 2-Dehydro-3-deoxy-D-gluconate 6-phosphate + ADP + proton  (cytosol)
   Genes: BTHUR0012_RS28865

3. L-ribulose-5-phosphate 3-epimerase, EC 5.1.3.22, 5.-.-.-
   L-Ribulose 5-phosphate <-> L-Xylulose 5-phosphate  (cytosol)
   Genes: 527028.3.5223_38.peg

4. UDPglucoseNAD+ oxidoreductase, EC 1.1.1.22
   Water + 2 Nicotinamide adenine dinucleotide + UDPglucose <-> 3 proton + 2 Nicotinamide adenine dinucleotide - reduced + UDP-D-glucuronate  (cytosol)

Genes: BTHUR0012_RS16690, BTHUR0012_RS20100, BTHUR0012_RS25180, BTHUR0012_RS00980, BTHUR0012_RS28865, 527028.3.5223_38.peg

Subsystem: Pentose and glucuronate interconversions